NP_bin_6_pep (JianfengLiu1/Biohydrogen_GEMs_iMeta): Glycolysis / Gluconeogenesis
Organism: an organism or community that the file does not name
17 reactions and 17 genes.
The model file names no subsystems; reactions are grouped by the subsystem or pathway that their identifiers have in BiGG, VMH, KEGG or MetaCyc, so a group may be only a fragment of its pathway.

- D-Glycerate 2-phosphate <=> H2O + Phosphoenolpyruvate in the cytosol. Enolase (EC 4.2.1.11), encoded by NP_bin_6_GM000462. Rhea 10164, 10165; KEGG R00658; MetaNetX MNXR97932.
- ADP + H+ + Phosphoenolpyruvate => ATP + Pyruvate in the cytosol. Pyruvate kinase (EC 2.7.1.40), encoded by NP_bin_6_GM000315. Rhea 18157, 18158; KEGG R00200; MetaNetX MNXR103371.
- L-Lactate + NAD+ <=> H+ + NADH + Pyruvate in the cytosol. L-lactate dehydrogenase (EC 1.1.1.27), encoded by NP_bin_6_GM000703. Rhea 23444, 23445; KEGG R00703; MetaNetX MNXR101040.
- CoA + 2 Oxidized ferredoxin + Pyruvate => Acetyl-CoA + CO2 + 2 Reduced ferredoxin + H+ in the cytosol. Pyruvate-ferredoxin oxidoreductase (EC 1.2.7.1, 1.2.7.11), encoded by NP_bin_6_GM000913. KEGG R01196; MetaNetX MNXR103066.
- Beta D glucose 6 phosphate <=> D-Fructose 6-phosphate in the cytosol. Glucose 6 phosphate isomerase (EC 5.3.1.9), encoded by NP_bin_6_GM001230. KEGG R03321; MetaNetX MNXR99910.
- ATP + D-Fructose 6-phosphate => ADP + D-Fructose 1,6-bisphosphate + H+ in the cytosol. Phosphofructokinase (EC 2.7.1.11), encoded by NP_bin_6_GM001205. Rhea 16109, 16110; MetaNetX MNXR102507.
- D-Fructose 1,6-bisphosphate <=> Dihydroxyacetone phosphate + Glyceraldehyde 3-phosphate in the cytosol. Fructose-bisphosphate aldolase (EC 4.1.2.13), encoded by NP_bin_6_GM000097 or NP_bin_6_GM000205. Rhea 14729, 14730; KEGG R01068; MetaNetX MNXR99459.
- Dihydroxyacetone phosphate <=> Glyceraldehyde 3-phosphate in the cytosol. Triose-phosphate isomerase (EC 5.3.1.1), encoded by NP_bin_6_GM000757 or NP_bin_6_GM000758. Rhea 18585, 18586; KEGG R01015; MetaNetX MNXR104918.
- Glyceraldehyde 3-phosphate + NAD+ + Phosphate <=> 3-Phospho-D-glyceroyl phosphate + H+ + NADH in the cytosol. Glyceraldehyde-3-phosphate dehydrogenase (EC 1.2.1.12, 1.2.1.59), encoded by NP_bin_6_GM001368. Rhea 10300, 10301; KEGG R01061; MetaNetX MNXR100040.
- 3-Phospho-D-glycerate + ATP <=> 3-Phospho-D-glyceroyl phosphate + ADP in the cytosol. Phosphoglycerate kinase (EC 2.7.2.3), encoded by NP_bin_6_GM000758. Rhea 14801, 14802; KEGG R01512; MetaNetX MNXR102538.
- D-Glucose 6-phosphate <=> D-Fructose 6-phosphate in the cytosol. Glucose-6-phosphate isomerase (EC 5.3.1.9), encoded by NP_bin_6_GM001230. MetaNetX MNXR102535.
- Alpha-D-glucose 6 phosphate <=> D-Fructose 6-phosphate in the cytosol. Glucose-6-phosphateisomerase,glycosome, encoded by NP_bin_6_GM001230.
- D-Glucose (glc__bD_c) <=> D-Glucose (glc__D_c) in the cytosol. Aldose 1-epimerase (glucose), encoded by NP_bin_6_GM000187. MetaNetX MNXR138465.
- Alpha D-glucose <=> D-Glucose in the cytosol. GalMr_2, encoded by NP_bin_6_GM000834.
- GTP + Oxaloacetate => CO2 + GDP + Phosphoenolpyruvate in the cytosol. Phosphoenolpyruvate carboxykinase (GTP) (EC 4.1.1.32), encoded by NP_bin_6_GM000189. Rhea 10388, 10389; KEGG R00431; MetaNetX MNXR102487.
- D-Glucose 1-phosphate <=> Alpha-D-glucose 6 phosphate in the cytosol. Phosphoglucomutase (EC 5.4.2.2, 5.4.2.5), encoded by NP_bin_6_GM000372. Rhea 23536, 23537; KEGG R00959; MetaNetX MNXR102528.
- D-Glycerate 2-phosphate <=> 3-Phospho-D-glycerate in the cytosol. Phosphoglycerate mutase (EC 5.4.2.1, 5.4.2.11, 5.4.2.12), encoded by NP_bin_6_GM000756 or NP_bin_6_GM001198. Rhea 15901, 15902; KEGG R01518; MetaNetX MNXR102547.

Genes: NP_bin_6_GM000462, NP_bin_6_GM000097, NP_bin_6_GM000205, NP_bin_6_GM001230, NP_bin_6_GM000187, NP_bin_6_GM001368, NP_bin_6_GM000834, NP_bin_6_GM000703, NP_bin_6_GM000189, NP_bin_6_GM001205, NP_bin_6_GM000372, NP_bin_6_GM000758, NP_bin_6_GM000756, NP_bin_6_GM001198, NP_bin_6_GM000913, NP_bin_6_GM000315, NP_bin_6_GM000757